Terpenoid backbone biosynthesis in Peptoniphilus harei (metagenomic species pangenome msp_1168)
Subsystem of Gut microbiome atlas model msp_1168, a genome-scale metabolic model of Peptoniphilus harei (metagenomic species pangenome msp_1168). It holds 16 reactions.
The model file names no subsystems; reactions are grouped by the subsystem or pathway that their identifiers have in BiGG, VMH, KEGG or MetaCyc, so a group may be only a fragment of its pathway.

1. (R)-Mevalonate:NAD+ oxidoreductase (CoA-acetylating), EC 1.1.1.88
   2 NAD + CoA + Mevalonic acid <-> 2 NADH + 2 H+ + HMG-CoA  (cytosol)

2. ATP:(R)-mevalonate 5-phosphotransferase, EC 2.7.1.36
   ATP + Mevalonic acid -> ADP + 5-phosphomevalonate  (cytosol)

3. ATP:(R)-5-phosphomevalonate phosphotransferase, EC 2.7.4.2
   ATP + 5-phosphomevalonate <-> ADP + 5-diphosphomevalonate  (cytosol)

4. ATP:(R)-5-diphosphomevalonate carboxy-lyase (dehydrating), EC 4.1.1.33
   ATP + 5-diphosphomevalonate -> ADP + Phosphate + CO2 + Isopentenyldiphosphate  (cytosol)

5. Isopentenyl-diphosphate delta3-delta2-isomerase, EC 5.3.3.2
   Isopentenyldiphosphate <-> DMAPP  (cytosol)

6. Dimethylallyl-diphosphate:isopentenyl-diphosphate, EC 2.5.1.1, 2.5.1.10, 2.5.1.29
   Isopentenyldiphosphate + DMAPP -> PPi + Geranyldiphosphate  (cytosol)

7. Geranyl-diphosphate:isopentenyl-diphosphate geranyltrans-transferase, EC 2.5.1.1, 2.5.1.10, 2.5.1.29
   Isopentenyldiphosphate + Geranyldiphosphate -> PPi + Farnesyldiphosphate  (cytosol)

8. trans,trans-Farnesyl-diphosphate:isopentenyl-diphosphate, EC 2.5.1.29
   Isopentenyldiphosphate + Farnesyldiphosphate -> PPi + Geranylgeranyl diphosphate  (cytosol)

9. decaprenyl synthase, EC 2.5.1.91
   7 Isopentenyldiphosphate + Farnesyldiphosphate -> 7 PPi + all trans Decaprenyl diphosphate  (cytosol)

10. di-trans,poly-cis-Decaprenyl-diphosphate:isopentenyl-diphosphate, EC 2.5.1.31
   7 Isopentenyldiphosphate + trans,trans,cis-Geranylgeranyl diphosphate -> 7 PPi + Bactoprenyl diphosphate  (cytosol)

11. CTP: 2-C-Methyl-D-erythritol 4-phosphate cytidylyltransferase, EC 2.7.7.60
   CTP + 2-C-methyl-D-erythritol4-phosphate <-> PPi + 4--cytidine5-diphospho-2-C-methyl-D-erythritol  (cytosol)

12. ATP: 4-(Cytidine 5'-diphospho)-2-C-methyl-D-erythritol, EC 2.7.1.148
   ATP + 4--cytidine5-diphospho-2-C-methyl-D-erythritol <-> ADP + 2-phospho-4--cytidine5-diphospho-2-C-methyl-D-erythritol  (cytosol)

13. 2-Phospho-4-(cytidine 5'-diphospho)-2-C-methyl-D-erythritol, EC 4.6.1.12
   CMP + 2-C-methyl-D-erythritol2-4-cyclodiphosphate -> 2-phospho-4--cytidine5-diphospho-2-C-methyl-D-erythritol  (cytosol)

14. (E)-4-hydroxy-3-methylbut-2-en-1-yl-diphosphate:oxidized ferredoxinoxidoreductase (hydrating), EC 1.17.7.1
   2-C-methyl-D-erythritol2-4-cyclodiphosphate + 2 Reducedferredoxin <-> H2O + 1-Hydroxy-2-methyl-2-butenyl 4-diphosphate + 2 Oxidizedferredoxin  (cytosol)

15. isopentenyl-diphosphate:NAD(P)+ oxidoreductase, EC 1.17.1.2
   NADPH + H+ + 1-Hydroxy-2-methyl-2-butenyl 4-diphosphate -> H2O + NADP + Isopentenyldiphosphate  (cytosol)

16. 1-hydroxy-2-methyl-2-(E)-butenyl 4-diphosphate reductase (dmpp), EC 1.17.1.2
   NADH + H+ + 1-Hydroxy-2-methyl-2-butenyl 4-diphosphate -> H2O + NAD + DMAPP  (cytosol)